One subsystem of ArabidopsisCoreModel (ankueken/network_reduction_by_balanced_complexes), a genome-scale metabolic model of Arabidopsis thaliana: 8 reactions and 8 genes.

1. A-Glu kinase, EC 2.7.2.8
   ATP + Acetylglutamate -> ADP + Acetylglutamate 5-phosphate  (chloroplast)
   Genes: 6* (NAGK [AT3G57560])

2. A-GluP reductase, EC 1.2.1.38
   H+, proton + NADPH + Acetylglutamate 5-phosphate -> NADP+ + Orthophosphate + Acetylglutamate 5-semialdehyde  (chloroplast)
   Genes: AT2G19940

3. A-Orn transaminase, EC 2.6.1.11
   Glutamate + Acetylglutamate 5-semialdehyde -> alpha-Ketoglutarate, 2-Oxoglutarate + Acetylornithine  (chloroplast)
   Genes: WIN1 [AT1G80600]

4. A-Orn:A-Glu acetyltransferase, EC 2.3.1.35
   Glutamate + Acetylornithine -> Acetylglutamate + Ornithine  (chloroplast)
   Genes: AT2G37500

5. Orn carbamoyltransferase, EC 2.1.3.3
   H+, proton + Ornithine + Carbamoyl phosphate -> Orthophosphate + Citrulline  (chloroplast)
   Genes: OTC [AT1G75330]

6. Arg-SCA synthase, EC 6.3.4.5
   ATP + Citrulline + Aspartate -> 3 H+, proton + Diphosphate, Pyrophosphate + Adenosine 5-phosphate + Argininosuccinate  (chloroplast)
   Genes: AT4G24830

7. Arg-SCA lyase, EC 4.3.2.1
   Argininosuccinate -> Arginine + Fumarate  (chloroplast)
   Genes: AT5G10920

8. Orn carbamoyltransferase, EC 2.1.3.3
   Orthophosphate + Citrulline -> H+, proton + Ornithine + Carbamoyl phosphate  (chloroplast)
   Genes: OTC [AT1G75330]

Subsystem: arginine synthesis